Exchange and demand reactions in Anaplasma phagocytophilum str. Webster
Subsystem of 1359162.3 (emmamglass/PATHGENN), a genome-scale metabolic model of Anaplasma phagocytophilum str. Webster. It holds 52 reactions.

Boundary reactions, extracellular, both ways: Cl-; L-Threonine; L-Alanine; L-Valine; Ca2+; L-Proline; L-Leucine; L-Histidine; K+; L-Tyrosine; Nicotinamide; L-Tryptophan; L-Phenylalanine; L-Methionine; Oxaloacetate; Nitrate; L-Serine; Co2+; D-Fructose; Folate; Citrate; L-Glutamate; BIOT; Citrulline; N2; Phosphate; Fe2+; Na+; Mg; Pyridoxol; L-Asparagine; Riboflavin; Oxalate; Trithionate; Mn2+; Thiamin; PAN; L-Cysteine; Deoxyadenosine; Deoxycytidine; Nitrite; H+; H2O; Menaquinol 8; L-Arginine; L-Aspartate; L-Glutamine; Glycine; L-Isoleucine; L-Lysine; D-Glucose.
Boundary reactions, cytosol, leaves the system: Biomass.